Ubiquinone and other terpenoid-quinone biosynthesis - Corynebacterium pseudotuberculosis 316
KEGG pathway cpg00130
Organism: Corynebacterium pseudotuberculosis 316 (Prokaryotes > Bacteria > Actinomycetota > Corynebacterium)
The steps and any description are KEGG's general ones. This genome's genes are matched to them by orthology.
Class: Metabolism > Metabolism of cofactors and vitamins

Ubiquinone (UQ), also called coenzyme Q, and plastoquinone (PQ) are electron carriers in oxidative phosphorylation and photosynthesis, respectively. The quinoid nucleus of ubiquinone is derived from the shikimate pathway; 4-hydroxybenzoate is directly formed from chorismate in bacteria, while it can be formed from either chorismate or tyrosine in yeast. The following biosynthesis of terpenoid moiety involves reactions of prenylation, decarboxylation, and three hydroxylations alternating with three methylations. The order of these reactions are somewhat different between bacteria and yeast. Phylloquinone (vitamin K1), menaquinone (vitamin K2), and tocopherol (vitamin E) are fat-soluble vitamins. Phylloquinone is a compound present in all photosynthetic plants serving as a cofactor for photosystem I-mediated electron transport. Menaquinone is an obligatory component of the electron-transfer pathway in bacteria.

Menaquinone biosynthesis, chorismate (+ polyprenyl-PP) => menaquinol (module M00116, partly present)
1) Chorismate <=> Isochorismate (R01717, EC 5.4.4.2). Catalysed by isochorismate synthase: CP316_04670.
2) Isochorismate => 2-Succinyl-5-enolpyruvyl-6-hydroxy-3-cyclohexene-1-carboxylate. Isochorismate + 2-Oxoglutarate <=> 2-Succinyl-5-enolpyruvyl-6-hydroxy-3-cyclohexene-1-carboxylate + CO2 (R08165, EC 2.2.1.9). Catalysed by 2-succinyl-5-enolpyruvyl-6-hydroxy-3-cyclohexene-1-carboxylate synthase: CP316_01580.
3) 2-Succinyl-5-enolpyruvyl-6-hydroxy-3-cyclohexene-1-carboxylate => (1R,6R)-6-Hydroxy-2-succinylcyclohexa-2,4-diene-1-carboxylate. Reaction R08166. No gene is listed for this step.
4) (1R,6R)-6-Hydroxy-2-succinylcyclohexa-2,4-diene-1-carboxylate => 2-Succinylbenzoate. 2-Succinylbenzoate + H2O <=> (1R,6R)-6-Hydroxy-2-succinylcyclohexa-2,4-diene-1-carboxylate (R04031, EC 4.2.1.113). Catalysed by o-succinylbenzoate synthase: CP316_01575.
5) 2-Succinylbenzoate => 2-Succinylbenzoyl-CoA. ATP + 2-Succinylbenzoate + CoA <=> AMP + Diphosphate + 2-Succinylbenzoyl-CoA (R04030, EC 6.2.1.26). Catalysed by o-succinylbenzoate---CoA ligase: CP316_01560.
6) 2-Succinylbenzoyl-CoA <=> 1,4-Dihydroxy-2-naphthoyl-CoA. 2-Succinylbenzoyl-CoA <=> 1,4-Dihydroxy-2-naphthoyl-CoA + H2O (R07263, EC 4.1.3.36). Catalysed by naphthoate synthase: CP316_01565.
7) 1,4-Dihydroxy-2-naphthoyl-CoA => 1,4-Dihydroxy-2-naphthoate. Reaction R07262. No gene is listed for this step.
8) 1,4-Dihydroxy-2-naphthoate + all-trans-Polyprenyl diphosphate => Demethylmenaquinol. all-trans-Polyprenyl diphosphate + 1,4-Dihydroxy-2-naphthoate <=> Demethylmenaquinol + Diphosphate + CO2 (R10757, EC 2.5.1.74). Catalysed by 1,4-dihydroxy-2-naphthoate polyprenyltransferase: CP316_01555.
9) Demethylmenaquinol => Menaquinol. Demethylmenaquinol + S-Adenosyl-L-methionine <=> Menaquinol + S-Adenosyl-L-homocysteine (R09736, EC 2.1.1.163). Catalysed by demethylmenaquinone methyltransferase / 2-methoxy-6-polyprenyl-1,4-benzoquinol methylase: CP316_01595.

Further reactions
- 2-Methoxy-6-all-trans-polyprenyl-1,4-benzoquinol => 5-Methoxy-2-methyl-3-(all-trans-polyprenyl)benzene-1,4-diol. S-Adenosyl-L-methionine + 2-Methoxy-6-all-trans-polyprenyl-1,4-benzoquinol <=> S-Adenosyl-L-homocysteine + 5-Methoxy-2-methyl-3-(all-trans-polyprenyl)benzene-1,4-diol (R09737, EC 2.1.1.201). Catalysed by demethylmenaquinone methyltransferase / 2-methoxy-6-polyprenyl-1,4-benzoquinol methylase: CP316_01595.
- 2-Polyprenyl-6-methoxy-1,4-benzoquinone + S-Adenosyl-L-methionine <=> 2-Polyprenyl-3-methyl-6-methoxy-1,4-benzoquinone + S-Adenosyl-L-homocysteine (R08774). Catalysed by demethylmenaquinone methyltransferase / 2-methoxy-6-polyprenyl-1,4-benzoquinol methylase: CP316_01595.
